yl2_transposed_filled_constrained (YahyaFarooqi/AntiGEM), a genome-scale metabolic model of Bacillus subtilis subsp. subtilis str. 168: subsystems with one or two reactions
The model file names no subsystems; reactions are grouped by the subsystem or pathway that their identifiers have in BiGG, VMH, KEGG or MetaCyc, so a group may be only a fragment of its pathway.

Ubiquinone and other terpenoid-quinone biosynthesis
- 2-Oxoglutarate + H+ + Isochorismate -> 2-Succinyl-6-hydroxy-2,4-cyclohexadiene-1-carboxylate + CO2 + Pyruvate in the cytosol. 2 succinyl 6 hydroxy 2 4 cyclohexadiene 1 carboxylate synthase (EC 4.1.1.71, 4.2.99.20, 2.5.1.64, 2.2.1.9, 4.1.3.-), encoded by menD [BSU30820].

Methane metabolism
- Formate + NAD+ -> CO2 + NADH in the cytosol. Formate dehydrogenase (EC 1.2.1.2), encoded by (fdhD [BSU36710] and yjgC [BSU12160]) or (fdhD [BSU36710] and yrhE [BSU27220]) or (fdhD [BSU36710] and yoaE [BSU18570]).

Fructose and mannose metabolism
- D-Fructose 1-phosphate <-> Dihydroxyacetone phosphate + D-Glyceraldehyde in the cytosol. D Fructose 1 phosphate D glyceraldehyde 3 phosphate lyase (EC 4.1.2.13), encoded by fbaA [BSU37120] or iolJ [BSU39670].

Pyruvate metabolism
- Acetate + ATP <-> Acetyl phosphate + ADP in the cytosol. Acetate kinase (EC 2.7.2.15, 2.7.2.1), encoded by ackA [BSU29470].
- Acetyl-CoA + Phosphate <-> Acetyl phosphate + CoA in the cytosol. Phosphotransacetylase (EC 2.3.1.8), encoded by pta [BSU37660].

Carbohydrate Metabolism
- (S)-2-Acetolactate + H+ -> R Acetoin + CO2 in the cytosol. Acetolactate decarboxylase (EC 4.1.1.5), encoded by alsD [BSU36000].

Sulfur metabolism
- Adenosine 5'-phosphosulfate + Reduced thioredoxin -> AMP + 2 H+ + Sulfite + Oxidized thioredoxin in the cytosol. Adenosine 5'-phosphosulfate reductase; (EC 1.8.4.10), encoded by cysH [BSU15570].

Alternate Carbon, Butanediol Metabolism
- R Acetoin + CoA + NAD+ -> Acetaldehyde + Acetyl-CoA + H+ + NADH in the cytosol. Acetoin dehydrogenase, encoded by (acuA [BSU29690] and acuB [BSU29700] and acuC [BSU29710]) or (acoA [BSU08060] and acoB [BSU08070] and acoC [BSU08080] and acoL [BSU08090]).

Coenzymes and prosthetic groups
- 1,4-Dihydroxy-2-naphthoate + All-trans-Heptaprenyl diphosphate + NAD+ -> 2 Demethylmenaquinone 7 + CO2 + NADH + Diphosphate in the cytosol. 1 4 dihydroxy 2 naphthoate octaprenyltransferase, encoded by menA [BSU38490].
- 2 Demethylmenaquinone 7 + S-Adenosyl-L-methionine + NADPH -> S-Adenosyl-L-homocysteine + Menaquinol 7 + NADP+ in the cytosol. S adenosylmethione2 demthylmenaquinone methyltransferase  menaquinone 7, encoded by menG [BSU22750].

Purine metabolism (De novo)
- 5-amino-1-(5-phospho-D-ribosyl)imidazole + ATP + CO2 + H2O -> 5-amino-1-(5-phospho-D-ribosyl)imidazole-4-carboxylate + ADP + 2 H+ + Phosphate in the cytosol. Phosphoribosylaminoimidazole carboxylase  ATP dependent, encoded by purE [BSU06420] and purK [BSU06430].

Biomass and maintenance functions
- ATP + H2O -> ADP + H+ + Phosphate in the cytosol. ATP maintenance requirement (EC 3.6.1.5, 3.6.3.34, 3.6.3.20, 3.6.3.53, 3.6.3.8, 3.6.3.32, 3.6.4.12, 3.6.3.48, 3.6.3.40, 3.6.3.9, 3.6.3.23, 3.6.3.22, 3.6.3.54, 3.6.3.1, 3.6.1.8, 3.6.3.29, 3.6.3.17, 3.6.3.50, 3.6.3.39, 3.6.3.19, 3.6.3.4, 3.6.3.35, 3.6.3.16, 3.6.4.4, 3.6.3.37, 3.6.4.8, 3.6.3.31, 3.6.3.6, 3.6.4.5, 3.6.3.52, 3.6.3.2, 3.6.3.14, 3.6.3.51, 3.6.3.25, 3.6.3.38, 3.6.3.33, 3.6.3.43, 3.6.4.10, 3.6.4.13, 3.6.3.3, 3.6.3.10, 3.6.3.24, 3.6.3.44, 3.6.3.15, 3.6.3.5, 3.6.1.3, 3.6.1.15, 3.6.4.2, 3.6.4.3, 3.6.3.42, 3.6.3.11, 3.6.3.28, 3.6.3.30, 3.6.4.1, 3.6.4.11, 3.6.3.47, 3.6.4.6, 3.6.3.36, 3.6.3.21, 3.6.3.12, 3.6.3.18, 3.6.3.26, 3.6.3.27, 3.6.3.7, 3.6.4.9, 3.6.4.7, 3.6.3.46, 3.6.3.41, 3.6.3.49), no gene assigned.
- 0.000367 10-Formyltetrahydrofolate + 0.266902 L-Alanine + 0.00467 AMP + 0.193021 L-Arginine + 0.147987 L-Asparagine + 0.148014 L-Aspartate + 105.053 ATP + 0.003205 Calcium + 5e-06 Cardiolipin B subtilis + 0.000251 CDP + 0.001042 CMP + 0.038902 CTP + 0.05699 L-Cysteine + 0.00011 Diglucosyl 1 2 diacylglycerol + 0.022982 DATP + 0.01738 DCTP + 0.017398 DGTP + 0.022899 DTTP + 0.00345 Iron (Fe3+) + 0.00018 GDP + 0.260335 L-Glutamine + 0.260378 L-Glutamate + 0.408288 Glycine + 0.000503 GMP + 0.003624 Glycerol teichoic acid n45 unlinked unsubstituted + 0.002347 Glycerol teichoic acid n45 unlinked D ala substituted + 0.001819 Glycerol teichoic acid n45 unlinked glucose substituted + 0.062667 GTP + 105 H2O + 0.081739 L-Histidine + 0.269905 L-Isoleucine + 0.706312 Potassium + 0.346445 L-Leucine + 7e-06 Lipoteichoic acid n24 linked glucose substituted + 6e-06 Lipoteichoic acid n24 linked N acetyl D glucosamine + 1.8e-05 Lipoteichoic acid n24 linked D alanine substituted + 1.5e-05 Lipoteichoic acid n24 linked unsubstituted + 0.323093 L-Lysine + 2.2e-05 Lysylphophatidylglycerol + 8.6e-05 Monoglucosyl 1 2 diacylglycerol + 0.113326 L-Methionine + 0.101714 Magnesium + 0.000266 Menaquinol 7 + 0.016164 NAD+ + 0.000934 NADP+ + 0.000216 NADPH + 0.101817 Peptidoglycan subunit of Bacillus subtilis + 0.000176 Phosphatidylglycerol B subtils + 0.175939 L-Phenylalanine + 0.000918 Diphosphate + 0.160642 L-Proline + 0.00056 Phosphatidylethanolamine B subtilis + 0.216213 L-Serine + 6.6e-05 Triglucosyl 1 2 diacylglycerol + 0.003112 Minor teichoic acid acetylgalactosamine glucose phosphate n30 + 0.186317 L-Threonine + 0.054336 L-Tryptophan + 0.110824 L-Tyrosine + 0.041501 UTP + 0.306734 L-Valine -> 104.997 ADP + 105 H+ + 104.986 Phosphate in the cytosol. B subtilis biomass  demand, no gene assigned.

Glycerolipid metabolism
- D-Glyceraldehyde + H+ + NADPH <-> Glycerol + NADP+ in the cytosol. Alcohol dehydrogenase  glycerol  NADP (EC 1.1.1.372, 1.1.1.72, 1.1.1.21, 1.1.1.2), encoded by akrN [BSU09530] or iolS [BSU39780].

Oxidative Phosphorylation
- ADP [cytosol] + 4 H+ [extracellular space] + Phosphate [cytosol] <-> ATP [cytosol] + H2O [cytosol] + 3 H+ [cytosol]. ATP synthase (four protons for one ATP) (EC 3.6.3.14), encoded by atpI [BSU36880] and atpB [BSU36870] and atpE [BSU36860] and atpF [BSU36850] and atpH [BSU36840] and atpA [BSU36830] and atpG [BSU36820] and atpD [BSU36810] and atpC [BSU36800].
- H+ + NADPH + Oxidized thioredoxin -> NADP+ + Reduced thioredoxin in the cytosol. Thioredoxin reductase (NADPH) (EC 1.8.1.9, 1.6.4.5), encoded by trxB [BSU34790] or trxBB [BSU32110] or ffoR [BSU03270].

Nucleotide Metabolism
- ATP + Ammonium + UTP -> ADP + CTP + 2 H+ + Phosphate in the cytosol. CTP synthase  NH3 (EC 6.3.4.2), encoded by pyrG [BSU37150].
- 5-Methylcytosine + H2O + H+ <-> Ammonium + Thymine in the cytosol. 5-Methylcytosine aminohydrolase (EC 3.5.4.1), encoded by tadA [BSU00180].

ROS Detoxification
- 2 Hydrogen peroxide -> 2 H2O + O2 in the cytosol. Catalase (EC 1.11.1.21, 1.11.1.6), encoded by katA [BSU08820] or katE [BSU39050] or katX [BSU38630].

Cholesterol metabolism
- Farnesyl diphosphate + Isopentenyl diphosphate -> Geranylgeranyl diphosphate + Diphosphate in the cytosol. Farnesyltranstransferase (EC 2.5.1.29), no gene assigned.

Purine metabolism
- ATP + Deoxyguanosine -> ADP + DGMP + H+ in the cytosol. Deoxyguanosine kinase (EC 2.7.1.74, 2.7.1.145, 2.7.1.113), encoded by dgk [BSU00150].
- ATP + Deoxyadenosine -> ADP + DAMP + H+ in the cytosol. Deoxyadenosine kinase (EC 2.7.1.74, 2.7.1.145, 2.7.1.76), encoded by dck [BSU00140].

Terpenoid backbone biosynthesis
- Geranylgeranyl diphosphate + Isopentenyl diphosphate -> All trans Pentaprenyl diphosphate + Diphosphate in the cytosol. Geranylgeranyltranstransferase (EC 2.5.1.81), no gene assigned.
- Isopentenyl diphosphate + All trans Pentaprenyl diphosphate -> All trans Hexaprenyl diphosphate + Diphosphate in the cytosol. Trans pentaprenyltranstransferase (EC 2.5.1.-), no gene assigned.

Folate biosynthesis
- Dihydroneopterin -> 2 Amino 4 hydroxy 6 hydroxymethyl 7 8 dihydropteridine + Glycolaldehyde in the cytosol. Dihydroneopterin aldolase, encoded by folB [BSU00780].

Butanoate metabolism
- CO2 + H2O <-> H+ + Bicarbonate in the cytosol. HCO3 equilibration reaction (EC 4.2.1.1), no gene assigned.

Teichoic acid biosynthesis
- CTP + Glycerol 3-phosphate + H+ -> CDPglycerol + Diphosphate in the cytosol. Glycerol-3-phosphate cytidylyltransferase (EC 2.7.7.39), encoded by tagD [BSU35740].
- All trans Hexaprenyl diphosphate + Isopentenyl diphosphate -> All-trans-Heptaprenyl diphosphate + Diphosphate in the cytosol. Trans-hexaprenyltranstransferase (EC 2.5.1.-), encoded by hepS [BSU22760] and hepT [BSU22740].

Glycerophospholipid metabolism
- Dihydroxyacetone phosphate + H+ + NADH <-> Glycerol 3-phosphate + NAD+ in the cytosol. Glycerol 3 phosphate dehydrogenase  NAD (EC 1.1.1.8, 1.1.1.94), encoded by gpsA [BSU22830].

Glutamate metabolism
- ATP + L-Glutamate + Ammonium -> ADP + L-Glutamine + H+ + Phosphate in the cytosol. Glutamine synthetase (EC 6.3.1.2), encoded by glnA [BSU17460].
- L-Glutamate + H2O + NAD+ -> 2-Oxoglutarate + H+ + NADH + Ammonium in the cytosol. Glutamate dehydrogenase  NAD (EC 1.4.1.3, 1.4.1.2, 1.4.1.4), encoded by gudB [BSU22960] or rocG [BSU37790].

Glyoxylate and dicarboxylate metabolism
- Glycolate + O2 -> Glyoxylate + Hydrogen peroxide in the cytosol. Glycolate oxidase (EC 1.1.3.15), encoded by glcD [BSU28680].
- Glyoxylate + H2O + NAD+ -> 2 H+ + NADH + Oxalate in the cytosol. Glyoxylate oxidase, encoded by dhaS [BSU19310] or aldY [BSU38830] or aldX [BSU39860].

Anaplerotic Reactions
- L-Malate + NADP+ -> CO2 + NADPH + Pyruvate in the cytosol. Malic enzyme (NADP) (EC 1.1.1.40), encoded by maeB [BSU29220].
- H2O + Diphosphate -> H+ + 2 Phosphate in the cytosol. Inorganic diphosphatase (EC 3.6.1.1), encoded by ppaC [BSU40550].

Pyrimidine metabolism
- Cytosine + Alpha-D-Ribose 1-phosphate <-> Cytidine + Phosphate in the cytosol. Pyrimidine-nucleoside phosphorylase (cytosine) (EC 2.4.2.2), encoded by pdp [BSU39400].

Nucleotides
- ATP + H+ + Sulfate <-> Adenosine 5'-phosphosulfate + Diphosphate in the cytosol. Sulfate adenylyltransferase (EC 2.7.7.4), encoded by sat [BSU15590].

Carbohydrates and related molecules
- FADH2 [cytosol] + 2 H+ [extracellular space] + Menaquinone 7 [cytosol] -> FAD [cytosol] + 2 H+ [cytosol] + Menaquinol 7 [cytosol]. Succinate dehydrogenase, encoded by sdhC [BSU28450] and sdhA [BSU28440] and sdhB [BSU28430].

Phosphate and sulfur
- 3 H2O + Hydrogen sulfide + 3 NADP+ <-> 4 H+ + 3 NADPH + Sulfite in the cytosol. Sulfite reductase  NADPH2 (EC 1.8.1.2), encoded by cysI [BSU33430] or cysJ [BSU33440].

Aminosugars metabolism
- UDP-N-acetyl-D-glucosamine -> UDP N acetyl D galactosamine in the cytosol. UDP N acetylglucosamine 4 epimerase (EC 5.1.3.7, 5.1.3.2), encoded by ytcB [BSU30870] or galE [BSU38860].